One subsystem of Model Exported from COBRA Toolbox (hongzhonglu/yeast_GEM_multi_omics_analysis), a genome-scale metabolic model of Saccharomyces cerevisiae S288C: 4 reactions and 1 gene.

1. 4-hydroxybenzoate formation
   4-hydroxybenzoyl-CoA + H2O → 4-hydroxybenzoate + coenzyme A + H+  (cytoplasm)

2. hydroxybenzoate octaprenyltransferase
   4-hydroxybenzoate + hexaprenyl diphosphate → 3-hexaprenyl-4-hydroxybenzoic acid + diphosphate  (cytoplasm)
   Genes: COQ2 [YNR041C]

3. geranylgeranyltranstransferase
   geranylgeranyl diphosphate + isopentenyl diphosphate → diphosphate + pentaprenyl diphosphate  (cytoplasm)

4. chorismate pyruvate lyase
   chorismate → 4-hydroxybenzoate + pyruvate  (cytoplasm)

Subsystem: Ubiquinone and other terpenoid-quinone biosynthesis